Organism: Mus musculus
Category: Metabolic

Description
A triglyceride (TG, triacylglycerol, TAG, or triacylglyceride) is an ester derived from glycerol and three fatty acids. Triglycerides are the main constituents of body fat in humans and other animals, as well as vegetable fat. They are also present in the blood to enable the bidirectional transference of adipose fat and blood glucose from the liver, and are a major component of human skin oils (Wikipedia). De novo biosynthesis of triglycerides is also known as the phosphatidic acid pathway, and it is mainly associated with the liver and adipose tissue. All membrane-localized enzymes are coloured dark green in the image. First, dihydroxyacetone phosphate (or glycerone phosphate) from glycolysis is used by the cytosolic enzyme glycerol-3-phosphate dehydrogenase [NAD(+)] to synthesize sn-glycerol 3-phosphate. Second, the mitochondrial outer membrane enzyme glycerol-3-phosphate acyltransferase esterifies an acyl-group to the sn-1 position of sn-glycerol 3-phosphate to form 1-acyl-sn-glycerol 3-phosphate (lysophosphatidic acid or LPA). The next three steps are localized to the endoplasmic reticulum membrane. The enzyme 1-acyl-sn-glycerol-3-phosphate acyltransferase converts LPA into phosphatidic acid (1,2-diacyl-sn-glycerol 3-phosphate) by esterifying an acyl-group to the sn-2 position of the glycerol backbone. Next, magnesium-dependent phosphatidate phosphatase catalyzes the conversion of phosphatidic acid into diacylglycerol. Last, the enzyme diacylglycerol O-acyltransferase synthesizes triacylglycerol from diacylglycerol and a fatty acyl-CoA.

Proteins
Diacylglycerol O-acyltransferase 1 (Dgat1, Q9Z2A7); Glycerol-3-phosphate acyltransferase 1, mitochondrial (Gpam, Q61586); Phosphatidate phosphatase LPIN1 (Lpin1, Q91ZP3); 1-acyl-sn-glycerol-3-phosphate acyltransferase beta (Agpat2, Q8K3K7); Glycerol-3-phosphate dehydrogenase [NAD(+)], cytoplasmic (Gpd1, P13707)

Metabolites
Coenzyme A; DG(18:1(11Z)/18:3(6Z,9Z,12Z)/0:0); Dihydroxyacetone phosphate; Glycerol 3-phosphate; Hydrogen Ion; LPA(18:1(11Z)/0:0); NAD; NADH; PA(18:1(11Z)/18:3(6Z,9Z,12Z)); Phosphate; TG(18:1(11Z)/18:3(6Z,9Z,12Z)/18:3(9Z,12Z,15Z)); Water; alpha-Linolenoyl-CoA; cis-Vaccenoyl-CoA; gamma-Linolenoyl-CoA

Reactions
1. NADH + Dihydroxyacetone phosphate + Hydrogen Ion => NAD + Glycerol 3-phosphate; enzyme: Glycerol-3-phosphate dehydrogenase [NAD(+)], cytoplasmic (Gpd1)
2. Glycerol 3-phosphate + cis-Vaccenoyl-CoA => Coenzyme A + LPA(18:1(11Z)/0:0); enzyme: Glycerol-3-phosphate acyltransferase 1, mitochondrial (Gpam)
3. Transport: LPA(18:1(11Z)/0:0) [Mitochondrial Outer Membrane] => LPA(18:1(11Z)/0:0) [Endoplasmic Reticulum Membrane]
4. gamma-Linolenoyl-CoA + LPA(18:1(11Z)/0:0) => Coenzyme A + PA(18:1(11Z)/18:3(6Z,9Z,12Z)); enzyme: 1-acyl-sn-glycerol-3-phosphate acyltransferase beta (Agpat2)
5. PA(18:1(11Z)/18:3(6Z,9Z,12Z)) + Water => DG(18:1(11Z)/18:3(6Z,9Z,12Z)/0:0) + Phosphate; enzyme: Phosphatidate phosphatase LPIN1 (Lpin1)
6. alpha-Linolenoyl-CoA + DG(18:1(11Z)/18:3(6Z,9Z,12Z)/0:0) => Coenzyme A + TG(18:1(11Z)/18:3(6Z,9Z,12Z)/18:3(9Z,12Z,15Z)); enzyme: Diacylglycerol O-acyltransferase 1 (Dgat1)

Linked pathways
Glycolysis via Dihydroxyacetone phosphate

Pathway: De Novo Triacylglycerol Biosynthesis TG(18:1(11Z)/18:3(6Z,9Z,12Z)/18:3(9Z,12Z,15Z)) (SMP0066164, PW067174)